One subsystem of Rhodosporidium toruloides-GEM_v1.3.0 (SysBioChalmers/MESBcourse), a genome-scale metabolic model of Rhodotorula toruloides NP11: 145 reactions and 18 genes.
The model file names no subsystems; reactions are grouped by the subsystem or pathway that their identifiers have in BiGG, VMH, KEGG or MetaCyc, so a group may be only a fragment of its pathway.

1. acetyl-CoA C-acyltransferase (palmitoyl-CoA), EC 2.3.1.16
   3-oxooctadecanoyl-CoA + CoA -> acetyl-CoA + palmitoyl-CoA  (peroxisome)
   Genes: RHTO_00300
   Rhea 35279; MetaNetX MNXR95204
   Note: Included by getModelFromHomology

2. acyl-CoA oxidase (hexadecanoyl-CoA), EC 1.3.3.6
   oxygen + palmitoyl-CoA -> hexadec-2-enoyl-CoA + hydrogen peroxide  (peroxisome)
   Genes: RHTO_03890
   Note: Included by getModelFromHomology

3. acetyl-CoA C-acyltransferase (palmitoyl-CoA), EC 2.3.1.16
   3-oxooctadecanoyl-CoA + CoA -> acetyl-CoA + palmitoyl-CoA  (peroxisome)
   Genes: RHTO_02848
   Rhea 35279; MetaNetX MNXR95204
   Note: Included by getModelFromHomology

4. acetyl-CoA C-acyltransferase (palmitoyl-CoA), EC 2.3.1.16
   3-oxooctadecanoyl-CoA + CoA -> acetyl-CoA + palmitoyl-CoA  (peroxisome)
   Genes: RHTO_07118
   Rhea 35279; MetaNetX MNXR95204
   Note: Included by getModelFromHomology

5. acetyl-CoA C-acyltransferase (tetracosanoyl-CoA), EC 2.3.1.16
   3-oxohexacosanoyl-CoA + CoA -> acetyl-CoA + tetracosanoyl-CoA  (peroxisome)
   Genes: RHTO_00300
   MetaNetX MNXR124343
   Note: Included by getModelFromHomology

6. acyl-CoA oxidase (tetracosanoyl-CoA), EC 1.3.3.6
   oxygen + tetracosanoyl-CoA -> hydrogen peroxide + trans-tetracos-2-enoyl-CoA  (peroxisome)
   Genes: RHTO_03890
   Note: Included by getModelFromHomology

7. acetyl-CoA C-acyltransferase (tetracosanoyl-CoA), EC 2.3.1.16
   3-oxohexacosanoyl-CoA + CoA -> acetyl-CoA + tetracosanoyl-CoA  (peroxisome)
   Genes: RHTO_02848
   MetaNetX MNXR124343
   Note: Included by getModelFromHomology

8. acetyl-CoA C-acyltransferase (tetracosanoyl-CoA), EC 2.3.1.16
   3-oxohexacosanoyl-CoA + CoA -> acetyl-CoA + tetracosanoyl-CoA  (peroxisome)
   Genes: RHTO_07118
   MetaNetX MNXR124343
   Note: Included by getModelFromHomology

9. acetyl-CoA C-acyltransferase (myristoyl-CoA), EC 2.3.1.16
   3-oxopalmitoyl-CoA + CoA -> acetyl-CoA + myristoyl-CoA  (peroxisome)
   Genes: RHTO_00300
   Rhea 18161; KEGG R03991; MetaNetX MNXR95203
   Note: Included by getModelFromHomology

10. acyl-CoA oxidase (tetradecanoyl-CoA), EC 1.3.3.6
   myristoyl-CoA + oxygen -> hydrogen peroxide + trans-tetradec-2-enoyl-CoA  (peroxisome)
   Genes: RHTO_03890
   Rhea 40183; MetaNetX MNXR95366
   Note: Included by getModelFromHomology

11. acetyl-CoA C-acyltransferase (myristoyl-CoA), EC 2.3.1.16
   3-oxopalmitoyl-CoA + CoA -> acetyl-CoA + myristoyl-CoA  (peroxisome)
   Genes: RHTO_02848
   Rhea 18161; KEGG R03991; MetaNetX MNXR95203
   Note: Included by getModelFromHomology

12. acetyl-CoA C-acyltransferase (myristoyl-CoA), EC 2.3.1.16
   3-oxopalmitoyl-CoA + CoA -> acetyl-CoA + myristoyl-CoA  (peroxisome)
   Genes: RHTO_07118
   Rhea 18161; KEGG R03991; MetaNetX MNXR95203
   Note: Included by getModelFromHomology

13. acetyl-CoA C-acetyltransferase, EC 2.3.1.9
   2 acetyl-CoA -> acetoacetyl-CoA + CoA  (cytoplasm)
   Genes: RHTO_02048
   Rhea 21036; KEGG R00238; MetaNetX MNXR95194
   Note: Included by getModelFromHomology

14. acetyl-CoA C-acetyltransferase, EC 2.3.1.9
   2 acetyl-CoA -> acetoacetyl-CoA + CoA  (mitochondrion)
   Genes: RHTO_02048
   Rhea 21036; KEGG R00238; MetaNetX MNXR95194
   Note: Included by getModelFromHomology

15. acetyl-CoA C-acyltransferase (lauroyl-CoA), EC 2.3.1.16
   3-oxotetradecanoyl-CoA + CoA -> acetyl-CoA + lauroyl-CoA  (peroxisome)
   Genes: RHTO_00300
   Rhea 31091; KEGG R03858; MetaNetX MNXR95201
   Note: Included by getModelFromHomology

16. acyl-CoA oxidase (dodecanoyl-CoA), EC 1.3.3.6
   lauroyl-CoA + oxygen -> hydrogen peroxide + trans-dodec-2-enoyl-CoA  (peroxisome)
   Genes: RHTO_03890
   Rhea 40171; MetaNetX MNXR95365
   Note: Included by getModelFromHomology

17. acetyl-CoA C-acyltransferase (lauroyl-CoA), EC 2.3.1.16
   3-oxotetradecanoyl-CoA + CoA -> acetyl-CoA + lauroyl-CoA  (peroxisome)
   Genes: RHTO_02848
   Rhea 31091; KEGG R03858; MetaNetX MNXR95201
   Note: Included by getModelFromHomology

18. acetyl-CoA C-acyltransferase (lauroyl-CoA), EC 2.3.1.16
   3-oxotetradecanoyl-CoA + CoA -> acetyl-CoA + lauroyl-CoA  (peroxisome)
   Genes: RHTO_07118
   Rhea 31091; KEGG R03858; MetaNetX MNXR95201
   Note: Included by getModelFromHomology

19. acetyl-CoA C-acyltransferase (octanoyl-CoA), EC 2.3.1.16
   3-oxodecanoyl-CoA + CoA -> acetyl-CoA + octanoyl-CoA  (peroxisome)
   Genes: RHTO_00300
   Rhea 31087; KEGG R03778; MetaNetX MNXR95198
   Note: Included by getModelFromHomology

20. acyl-CoA oxidase (octanoyl-CoA), EC 1.3.3.6
   octanoyl-CoA + oxygen -> hydrogen peroxide + trans-oct-2-enoyl-CoA  (peroxisome)
   Genes: RHTO_03890
   Rhea 40175; MetaNetX MNXR117687
   Note: Included by getModelFromHomology

21. acetyl-CoA C-acyltransferase (octanoyl-CoA), EC 2.3.1.16
   3-oxodecanoyl-CoA + CoA -> acetyl-CoA + octanoyl-CoA  (peroxisome)
   Genes: RHTO_02848
   Rhea 31087; KEGG R03778; MetaNetX MNXR95198
   Note: Included by getModelFromHomology

22. acetyl-CoA C-acyltransferase (octanoyl-CoA), EC 2.3.1.16
   3-oxodecanoyl-CoA + CoA -> acetyl-CoA + octanoyl-CoA  (peroxisome)
   Genes: RHTO_07118
   Rhea 31087; KEGG R03778; MetaNetX MNXR95198
   Note: Included by getModelFromHomology

23. acetyl-CoA C-acyltransferase (decanoyl-CoA), EC 2.3.1.16
   3-oxolauroyl-CoA + CoA -> acetyl-CoA + decanoyl-CoA  (peroxisome)
   Genes: RHTO_00300
   Rhea 31183; KEGG R04742; MetaNetX MNXR95200
   Note: Included by getModelFromHomology

24. acyl-CoA oxidase (decanoyl-CoA), EC 1.3.3.6
   decanoyl-CoA + oxygen -> hydrogen peroxide + trans-dec-2-enoyl-CoA  (peroxisome)
   Genes: RHTO_03890
   Rhea 40179; MetaNetX MNXR127526
   Note: Included by getModelFromHomology

25. acetyl-CoA C-acyltransferase (decanoyl-CoA), EC 2.3.1.16
   3-oxolauroyl-CoA + CoA -> acetyl-CoA + decanoyl-CoA  (peroxisome)
   Genes: RHTO_02848
   Rhea 31183; KEGG R04742; MetaNetX MNXR95200
   Note: Included by getModelFromHomology

26. acetyl-CoA C-acyltransferase (decanoyl-CoA), EC 2.3.1.16
   3-oxolauroyl-CoA + CoA -> acetyl-CoA + decanoyl-CoA  (peroxisome)
   Genes: RHTO_07118
   Rhea 31183; KEGG R04742; MetaNetX MNXR95200
   Note: Included by getModelFromHomology

27. acyl-CoA oxidase (hexacosanoyl-CoA), EC 1.3.3.6
   hexacosanoyl-CoA + oxygen -> hydrogen peroxide + trans-hexacos-2-enoyl-CoA  (peroxisome)
   Genes: RHTO_03890
   MetaNetX MNXR124346
   Note: Included by getModelFromHomology

28. mitochondrial alcohol dehydrogenase, EC 1.1.1.1
   acetaldehyde + H+ + NADH -> ethanol + NAD  (mitochondrion)
   Genes: RHTO_03062
   Rhea 25290; KEGG R00754; MetaNetX MNXR95725
   Note: Included by getModelFromHomology

29. mitochondrial alcohol dehydrogenase, EC 1.1.1.1
   acetaldehyde + H+ + NADH -> ethanol + NAD  (mitochondrion)
   Genes: RHTO_03098
   Rhea 25290; KEGG R00754; MetaNetX MNXR95725
   Note: Included by getModelFromHomology

30. mitochondrial alcohol dehydrogenase, EC 1.1.1.1
   acetaldehyde + H+ + NADH -> ethanol + NAD  (mitochondrion)
   Genes: RHTO_04708
   Rhea 25290; KEGG R00754; MetaNetX MNXR95725
   Note: Included by getModelFromHomology

31. aldehyde dehydrogenase (2-methylbutanol, NAD), EC 1.1.1.-, 1.1.1.1, 1.1.1.284
   2-methylbutanal + H+ + NADH -> 2-methylbutanol + NAD  (cytoplasm)
   Genes: RHTO_03062
   MetaNetX MNXR95716
   Note: Included by getModelFromHomology

32. aldehyde dehydrogenase (2-methylbutanol, NAD), EC 1.1.1.-, 1.1.1.1, 1.1.1.284
   2-methylbutanal + H+ + NADH -> 2-methylbutanol + NAD  (cytoplasm)
   Genes: RHTO_03098
   MetaNetX MNXR95716
   Note: Included by getModelFromHomology

33. aldehyde dehydrogenase (2-methylbutanol, NAD), EC 1.1.1.-, 1.1.1.1, 1.1.1.284
   2-methylbutanal + H+ + NADH -> 2-methylbutanol + NAD  (cytoplasm)
   Genes: RHTO_03559
   MetaNetX MNXR95716
   Note: Included by getModelFromHomology

34. aldehyde dehydrogenase (2-methylbutanol, NAD), EC 1.1.1.1
   2-methylbutanal + H+ + NADH -> 2-methylbutanol + NAD  (mitochondrion)
   Genes: RHTO_03062
   MetaNetX MNXR95716
   Note: Included by getModelFromHomology

35. aldehyde dehydrogenase (2-methylbutanol, NAD), EC 1.1.1.1
   2-methylbutanal + H+ + NADH -> 2-methylbutanol + NAD  (mitochondrion)
   Genes: RHTO_03098
   MetaNetX MNXR95716
   Note: Included by getModelFromHomology

36. aldehyde dehydrogenase (2-methylbutanol, NAD), EC 1.1.1.1
   2-methylbutanal + H+ + NADH -> 2-methylbutanol + NAD  (mitochondrion)
   Genes: RHTO_04708
   MetaNetX MNXR95716
   Note: Included by getModelFromHomology

37. aldehyde dehydrogenase (2-phenylethanol, NAD), EC 1.1.1.-, 1.1.1.1, 1.1.1.284
   H+ + NADH + phenylacetaldehyde -> 2-phenylethanol + NAD  (cytoplasm)
   Genes: RHTO_03062
   KEGG R02611; MetaNetX MNXR95722
   Note: Included by getModelFromHomology

38. aldehyde dehydrogenase (2-phenylethanol, NAD), EC 1.1.1.-, 1.1.1.1, 1.1.1.284
   H+ + NADH + phenylacetaldehyde -> 2-phenylethanol + NAD  (cytoplasm)
   Genes: RHTO_03098
   KEGG R02611; MetaNetX MNXR95722
   Note: Included by getModelFromHomology

39. aldehyde dehydrogenase (2-phenylethanol, NAD), EC 1.1.1.-, 1.1.1.1, 1.1.1.284
   H+ + NADH + phenylacetaldehyde -> 2-phenylethanol + NAD  (cytoplasm)
   Genes: RHTO_03559
   KEGG R02611; MetaNetX MNXR95722
   Note: Included by getModelFromHomology

40. aldehyde dehydrogenase (2-phenylethanol, NAD), EC 1.1.1.1
   H+ + NADH + phenylacetaldehyde -> 2-phenylethanol + NAD  (mitochondrion)
   Genes: RHTO_03062
   KEGG R02611; MetaNetX MNXR95722
   Note: Included by getModelFromHomology

41. aldehyde dehydrogenase (2-phenylethanol, NAD), EC 1.1.1.1
   H+ + NADH + phenylacetaldehyde -> 2-phenylethanol + NAD  (mitochondrion)
   Genes: RHTO_03098
   KEGG R02611; MetaNetX MNXR95722
   Note: Included by getModelFromHomology

42. aldehyde dehydrogenase (2-phenylethanol, NAD), EC 1.1.1.1
   H+ + NADH + phenylacetaldehyde -> 2-phenylethanol + NAD  (mitochondrion)
   Genes: RHTO_04708
   KEGG R02611; MetaNetX MNXR95722
   Note: Included by getModelFromHomology

43. aldehyde dehydrogenase (acetylaldehyde, NAD), EC 1.2.1.5
   acetaldehyde + H2O + NAD -> acetate + 2 H+ + NADH  (mitochondrion)
   Genes: RHTO_02062
   Rhea 25294; KEGG R00710; MetaNetX MNXR95749
   Note: Included by getModelFromHomology

44. aldehyde dehydrogenase (acetylaldehyde, NAD), EC 1.2.1.5
   acetaldehyde + H2O + NAD -> acetate + 2 H+ + NADH  (mitochondrion)
   Genes: RHTO_04310
   Rhea 25294; KEGG R00710; MetaNetX MNXR95749
   Note: Included by getModelFromHomology

45. aldehyde dehydrogenase (acetylaldehyde, NAD), EC 1.2.1.5
   acetaldehyde + H2O + NAD -> acetate + 2 H+ + NADH  (mitochondrion)
   Genes: RHTO_04425
   Rhea 25294; KEGG R00710; MetaNetX MNXR95749
   Note: Included by getModelFromHomology

46. aldehyde dehydrogenase (acetylaldehyde, NAD), EC 1.2.1.5
   acetaldehyde + H2O + NAD -> acetate + 2 H+ + NADH  (mitochondrion)
   Genes: RHTO_05838
   Rhea 25294; KEGG R00710; MetaNetX MNXR95749
   Note: Included by getModelFromHomology

47. aldehyde dehydrogenase (acetylaldehyde, NADP), EC 1.2.1.5
   acetaldehyde + H2O + NADP(+) -> acetate + 2 H+ + NADPH  (mitochondrion)
   Genes: RHTO_02062
   Rhea 25298; KEGG R00711; MetaNetX MNXR95750
   Note: Included by getModelFromHomology

48. aldehyde dehydrogenase (acetylaldehyde, NADP), EC 1.2.1.5
   acetaldehyde + H2O + NADP(+) -> acetate + 2 H+ + NADPH  (mitochondrion)
   Genes: RHTO_04310
   Rhea 25298; KEGG R00711; MetaNetX MNXR95750
   Note: Included by getModelFromHomology

49. aldehyde dehydrogenase (acetylaldehyde, NADP), EC 1.2.1.5
   acetaldehyde + H2O + NADP(+) -> acetate + 2 H+ + NADPH  (mitochondrion)
   Genes: RHTO_04425
   Rhea 25298; KEGG R00711; MetaNetX MNXR95750
   Note: Included by getModelFromHomology

50. aldehyde dehydrogenase (acetylaldehyde, NADP), EC 1.2.1.5
   acetaldehyde + H2O + NADP(+) -> acetate + 2 H+ + NADPH  (mitochondrion)
   Genes: RHTO_05838
   Rhea 25298; KEGG R00711; MetaNetX MNXR95750
   Note: Included by getModelFromHomology

51. aldehyde dehydrogenase (indole-3-acetaldehyde, NAD), EC 1.2.1.5
   H2O + indol-3-ylacetaldehyde + NAD -> 2 H+ + indole-3-acetate + NADH  (mitochondrion)
   Genes: RHTO_02062
   Rhea 30867; KEGG R02678; MetaNetX MNXR95744
   Note: Included by getModelFromHomology

52. aldehyde dehydrogenase (indole-3-acetaldehyde, NAD), EC 1.2.1.5
   H2O + indol-3-ylacetaldehyde + NAD -> 2 H+ + indole-3-acetate + NADH  (mitochondrion)
   Genes: RHTO_04310
   Rhea 30867; KEGG R02678; MetaNetX MNXR95744
   Note: Included by getModelFromHomology

53. aldehyde dehydrogenase (indole-3-acetaldehyde, NAD), EC 1.2.1.5
   H2O + indol-3-ylacetaldehyde + NAD -> 2 H+ + indole-3-acetate + NADH  (mitochondrion)
   Genes: RHTO_04425
   Rhea 30867; KEGG R02678; MetaNetX MNXR95744
   Note: Included by getModelFromHomology

54. aldehyde dehydrogenase (indole-3-acetaldehyde, NAD), EC 1.2.1.5
   H2O + indol-3-ylacetaldehyde + NAD -> 2 H+ + indole-3-acetate + NADH  (mitochondrion)
   Genes: RHTO_05838
   Rhea 30867; KEGG R02678; MetaNetX MNXR95744
   Note: Included by getModelFromHomology

55. aldehyde dehydrogenase (indole-3-acetaldehyde, NADP), EC 1.2.1.4
   H2O + indol-3-ylacetaldehyde + NADP(+) -> 2 H+ + indole-3-acetate + NADPH  (cytoplasm)
   Genes: RHTO_04310
   MetaNetX MNXR95746
   Note: Included by getModelFromHomology

56. aldehyde dehydrogenase (indole-3-acetaldehyde, NADP), EC 1.2.1.4
   H2O + indol-3-ylacetaldehyde + NADP(+) -> 2 H+ + indole-3-acetate + NADPH  (cytoplasm)
   Genes: RHTO_04425
   MetaNetX MNXR95746
   Note: Included by getModelFromHomology

57. aldehyde dehydrogenase (indole-3-acetaldehyde, NADP), EC 1.2.1.4
   H2O + indol-3-ylacetaldehyde + NADP(+) -> 2 H+ + indole-3-acetate + NADPH  (cytoplasm)
   Genes: RHTO_05838
   MetaNetX MNXR95746
   Note: Included by getModelFromHomology

58. aldehyde dehydrogenase (indole-3-acetaldehyde, NADP), EC 1.2.1.5
   H2O + indol-3-ylacetaldehyde + NADP(+) -> 2 H+ + indole-3-acetate + NADPH  (mitochondrion)
   Genes: RHTO_02062
   MetaNetX MNXR95746
   Note: Included by getModelFromHomology

59. aldehyde dehydrogenase (indole-3-acetaldehyde, NADP), EC 1.2.1.5
   H2O + indol-3-ylacetaldehyde + NADP(+) -> 2 H+ + indole-3-acetate + NADPH  (mitochondrion)
   Genes: RHTO_04310
   MetaNetX MNXR95746
   Note: Included by getModelFromHomology

60. aldehyde dehydrogenase (indole-3-acetaldehyde, NADP), EC 1.2.1.5
   H2O + indol-3-ylacetaldehyde + NADP(+) -> 2 H+ + indole-3-acetate + NADPH  (mitochondrion)
   Genes: RHTO_04425
   MetaNetX MNXR95746
   Note: Included by getModelFromHomology

61. aldehyde dehydrogenase (indole-3-acetaldehyde, NADP), EC 1.2.1.5
   H2O + indol-3-ylacetaldehyde + NADP(+) -> 2 H+ + indole-3-acetate + NADPH  (mitochondrion)
   Genes: RHTO_05838
   MetaNetX MNXR95746
   Note: Included by getModelFromHomology

62. aldehyde dehydrogenase (isoamyl alcohol, NAD), EC 1.1.1.-, 1.1.1.1, 1.1.1.284
   3-methylbutanal + H+ + NADH -> isoamylol + NAD  (cytoplasm)
   Genes: RHTO_03062
   Rhea 18529; KEGG R05685; MetaNetX MNXR138038
   Note: Included by getModelFromHomology

63. aldehyde dehydrogenase (isoamyl alcohol, NAD), EC 1.1.1.-, 1.1.1.1, 1.1.1.284
   3-methylbutanal + H+ + NADH -> isoamylol + NAD  (cytoplasm)
   Genes: RHTO_03098
   Rhea 18529; KEGG R05685; MetaNetX MNXR138038
   Note: Included by getModelFromHomology

64. aldehyde dehydrogenase (isoamyl alcohol, NAD), EC 1.1.1.-, 1.1.1.1, 1.1.1.284
   3-methylbutanal + H+ + NADH -> isoamylol + NAD  (cytoplasm)
   Genes: RHTO_03559
   Rhea 18529; KEGG R05685; MetaNetX MNXR138038
   Note: Included by getModelFromHomology

65. aldehyde dehydrogenase (isoamyl alcohol, NAD), EC 1.1.1.1
   3-methylbutanal + H+ + NADH -> isoamylol + NAD  (mitochondrion)
   Genes: RHTO_03062
   Rhea 18529; KEGG R05685; MetaNetX MNXR138038
   Note: Included by getModelFromHomology

66. aldehyde dehydrogenase (isoamyl alcohol, NAD), EC 1.1.1.1
   3-methylbutanal + H+ + NADH -> isoamylol + NAD  (mitochondrion)
   Genes: RHTO_03098
   Rhea 18529; KEGG R05685; MetaNetX MNXR138038
   Note: Included by getModelFromHomology

67. aldehyde dehydrogenase (isoamyl alcohol, NAD), EC 1.1.1.1
   3-methylbutanal + H+ + NADH -> isoamylol + NAD  (mitochondrion)
   Genes: RHTO_04708
   Rhea 18529; KEGG R05685; MetaNetX MNXR138038
   Note: Included by getModelFromHomology

68. aldehyde dehydrogenase (isobutyl alcohol, NAD), EC 1.1.1.-, 1.1.1.1, 1.1.1.284
   H+ + isobutyraldehyde + NADH -> isobutanol + NAD  (cytoplasm)
   Genes: RHTO_03062
   MetaNetX MNXR95718
   Note: Included by getModelFromHomology

69. aldehyde dehydrogenase (isobutyl alcohol, NAD), EC 1.1.1.-, 1.1.1.1, 1.1.1.284
   H+ + isobutyraldehyde + NADH -> isobutanol + NAD  (cytoplasm)
   Genes: RHTO_03098
   MetaNetX MNXR95718
   Note: Included by getModelFromHomology

70. aldehyde dehydrogenase (isobutyl alcohol, NAD), EC 1.1.1.-, 1.1.1.1, 1.1.1.284
   H+ + isobutyraldehyde + NADH -> isobutanol + NAD  (cytoplasm)
   Genes: RHTO_03559
   MetaNetX MNXR95718
   Note: Included by getModelFromHomology

71. aldehyde dehydrogenase (isobutyl alcohol, NAD), EC 1.1.1.1
   H+ + isobutyraldehyde + NADH -> isobutanol + NAD  (mitochondrion)
   Genes: RHTO_03062
   MetaNetX MNXR95718
   Note: Included by getModelFromHomology

72. aldehyde dehydrogenase (isobutyl alcohol, NAD), EC 1.1.1.1
   H+ + isobutyraldehyde + NADH -> isobutanol + NAD  (mitochondrion)
   Genes: RHTO_03098
   MetaNetX MNXR95718
   Note: Included by getModelFromHomology

73. aldehyde dehydrogenase (isobutyl alcohol, NAD), EC 1.1.1.1
   H+ + isobutyraldehyde + NADH -> isobutanol + NAD  (mitochondrion)
   Genes: RHTO_04708
   MetaNetX MNXR95718
   Note: Included by getModelFromHomology

74. aldehyde dehydrogenase (tryptophol, NAD), EC 1.1.1.-, 1.1.1.1, 1.1.1.284
   H+ + indol-3-ylacetaldehyde + NADH -> NAD + tryptophol  (cytoplasm)
   Genes: RHTO_03062
   Rhea 14873; KEGG R02679; MetaNetX MNXR95724
   Note: Included by getModelFromHomology

75. aldehyde dehydrogenase (tryptophol, NAD), EC 1.1.1.-, 1.1.1.1, 1.1.1.284
   H+ + indol-3-ylacetaldehyde + NADH -> NAD + tryptophol  (cytoplasm)
   Genes: RHTO_03098
   Rhea 14873; KEGG R02679; MetaNetX MNXR95724
   Note: Included by getModelFromHomology

76. aldehyde dehydrogenase (tryptophol, NAD), EC 1.1.1.-, 1.1.1.1, 1.1.1.284
   H+ + indol-3-ylacetaldehyde + NADH -> NAD + tryptophol  (cytoplasm)
   Genes: RHTO_03559
   Rhea 14873; KEGG R02679; MetaNetX MNXR95724
   Note: Included by getModelFromHomology

77. aldehyde dehydrogenase (tryptophol, NAD), EC 1.1.1.1
   H+ + indol-3-ylacetaldehyde + NADH -> NAD + tryptophol  (mitochondrion)
   Genes: RHTO_03062
   Rhea 14873; KEGG R02679; MetaNetX MNXR95724
   Note: Included by getModelFromHomology

78. aldehyde dehydrogenase (tryptophol, NAD), EC 1.1.1.1
   H+ + indol-3-ylacetaldehyde + NADH -> NAD + tryptophol  (mitochondrion)
   Genes: RHTO_03098
   Rhea 14873; KEGG R02679; MetaNetX MNXR95724
   Note: Included by getModelFromHomology

79. aldehyde dehydrogenase (tryptophol, NAD), EC 1.1.1.1
   H+ + indol-3-ylacetaldehyde + NADH -> NAD + tryptophol  (mitochondrion)
   Genes: RHTO_04708
   Rhea 14873; KEGG R02679; MetaNetX MNXR95724
   Note: Included by getModelFromHomology

80. Aminobutyraldehyde dehydrogenase, EC 1.2.1.5
   4-aminobutanal + H2O + NAD -> gamma-aminobutyrate + 2 H+ + NADH  (mitochondrion)
   Genes: RHTO_02062
   Rhea 19105; KEGG R02549; MetaNetX MNXR95191
   Note: Included by getModelFromHomology

81. Aminobutyraldehyde dehydrogenase, EC 1.2.1.5
   4-aminobutanal + H2O + NAD -> gamma-aminobutyrate + 2 H+ + NADH  (mitochondrion)
   Genes: RHTO_04310
   Rhea 19105; KEGG R02549; MetaNetX MNXR95191
   Note: Included by getModelFromHomology

82. Aminobutyraldehyde dehydrogenase, EC 1.2.1.5
   4-aminobutanal + H2O + NAD -> gamma-aminobutyrate + 2 H+ + NADH  (mitochondrion)
   Genes: RHTO_04425
   Rhea 19105; KEGG R02549; MetaNetX MNXR95191
   Note: Included by getModelFromHomology

83. Aminobutyraldehyde dehydrogenase, EC 1.2.1.5
   4-aminobutanal + H2O + NAD -> gamma-aminobutyrate + 2 H+ + NADH  (mitochondrion)
   Genes: RHTO_05838
   Rhea 19105; KEGG R02549; MetaNetX MNXR95191
   Note: Included by getModelFromHomology

84. formaldehyde dehydrogenase, EC 1.1.1.-, 1.1.1.1, 1.1.1.284
   formaldehyde + glutathione + NAD -> H+ + NADH + S-formylglutathione  (cytoplasm)
   Genes: RHTO_03559
   MetaNetX MNXR99236
   Note: Included by getModelFromHomology

85. phytoceramidase, EC 1.14.14.-
   cerotic acid + phytosphingosine -> ceramide-2 (C26)  (endoplasmic reticulum)
   Genes: RHTO_00381
   Rhea 33835; MetaNetX MNXR126694
   Note: Included by getModelFromHomology

86. acyl-CoA oxidase (palmitoleoyl-CoA), EC 1.3.3.6
   oxygen + palmitoleoyl-CoA(4-) -> hydrogen peroxide + trans-2,cis-9-hexadecadienoyl-CoA  (peroxisome)
   Genes: RHTO_03890
   Note: Included by getModelFromHomology

87. acyl-CoA oxidase (oleoyl-CoA), EC 1.3.3.6
   oleoyl-CoA + oxygen -> hydrogen peroxide + trans-2,cis-9-octadecadienoyl-CoA  (peroxisome)
   Genes: RHTO_03890
   Note: Included by getModelFromHomology

88. acetyl-CoA C-acyltransferase (acetyl-CoA), EC 2.3.1.16
   CoA + acetoacetyl-CoA -> 2 acetyl-CoA  (peroxisome)
   Genes: RHTO_00300
   Rhea 21036; KEGG R00238; MetaNetX MNXR95194
   Note: Included by getModelFromHomology

89. acetyl-CoA C-acyltransferase (acetyl-CoA), EC 2.3.1.16
   CoA + acetoacetyl-CoA -> 2 acetyl-CoA  (peroxisome)
   Genes: RHTO_02848
   Rhea 21036; KEGG R00238; MetaNetX MNXR95194
   Note: Included by getModelFromHomology

90. acetyl-CoA C-acyltransferase (acetyl-CoA), EC 2.3.1.16
   CoA + acetoacetyl-CoA -> 2 acetyl-CoA  (peroxisome)
   Genes: RHTO_07118
   Rhea 21036; KEGG R00238; MetaNetX MNXR95194
   Note: Included by getModelFromHomology

91. acetyl-CoA C-acyltransferase (butanoyl-CoA), EC 2.3.1.16
   CoA + 3-oxohexanoyl-CoA -> acetyl-CoA + butanoyl-CoA  (peroxisome)
   Genes: RHTO_00300
   Rhea 31111; KEGG R01177; MetaNetX MNXR95196
   Note: Included by getModelFromHomology

92. acyl-CoA oxidase (butanoyl-CoA), EC 1.3.3.6
   oxygen + butanoyl-CoA -> hydrogen peroxide + but-2-enoyl-CoA  (peroxisome)
   Genes: RHTO_03890
   Rhea 41964; MetaNetX MNXR127857
   Note: Included by getModelFromHomology

93. acetyl-CoA C-acyltransferase (butanoyl-CoA), EC 2.3.1.16
   CoA + 3-oxohexanoyl-CoA -> acetyl-CoA + butanoyl-CoA  (peroxisome)
   Genes: RHTO_02848
   Rhea 31111; KEGG R01177; MetaNetX MNXR95196
   Note: Included by getModelFromHomology

94. acetyl-CoA C-acyltransferase (butanoyl-CoA), EC 2.3.1.16
   CoA + 3-oxohexanoyl-CoA -> acetyl-CoA + butanoyl-CoA  (peroxisome)
   Genes: RHTO_07118
   Rhea 31111; KEGG R01177; MetaNetX MNXR95196
   Note: Included by getModelFromHomology

95. acetyl-CoA C-acyltransferase (hexanoyl-CoA), EC 2.3.1.16
   CoA + 3-oxooctanoyl-CoA -> acetyl-CoA + hexanoyl-CoA  (peroxisome)
   Genes: RHTO_00300
   Rhea 31203; KEGG R04747; MetaNetX MNXR109092
   Note: Included by getModelFromHomology

96. acyl-CoA oxidase (hexanoyl-CoA), EC 1.3.3.6
   oxygen + hexanoyl-CoA -> hydrogen peroxide + trans-hex-2-enoyl-CoA  (peroxisome)
   Genes: RHTO_03890
   Rhea 40311; MetaNetX MNXR127546
   Note: Included by getModelFromHomology

97. acetyl-CoA C-acyltransferase (hexanoyl-CoA), EC 2.3.1.16
   CoA + 3-oxooctanoyl-CoA -> acetyl-CoA + hexanoyl-CoA  (peroxisome)
   Genes: RHTO_02848
   Rhea 31203; KEGG R04747; MetaNetX MNXR109092
   Note: Included by getModelFromHomology

98. acetyl-CoA C-acyltransferase (hexanoyl-CoA), EC 2.3.1.16
   CoA + 3-oxooctanoyl-CoA -> acetyl-CoA + hexanoyl-CoA  (peroxisome)
   Genes: RHTO_07118
   Rhea 31203; KEGG R04747; MetaNetX MNXR109092
   Note: Included by getModelFromHomology

99. acetyl-CoA C-acyltransferase (stearoyl-CoA), EC 2.3.1.16
   CoA + 3-oxoicosanoyl-CoA -> acetyl-CoA + stearoyl-CoA  (peroxisome)
   Genes: RHTO_00300
   Note: Included by getModelFromHomology

100. acyl-CoA oxidase (octadecanoyl-CoA), EC 1.3.3.6
   oxygen + stearoyl-CoA -> hydrogen peroxide + trans-octadec-2-enoyl-CoA  (peroxisome)
   Genes: RHTO_03890
   Rhea 38971; MetaNetX MNXR95368
   Note: Included by getModelFromHomology

101. acetyl-CoA C-acyltransferase (stearoyl-CoA), EC 2.3.1.16
   CoA + 3-oxoicosanoyl-CoA -> acetyl-CoA + stearoyl-CoA  (peroxisome)
   Genes: RHTO_02848
   Note: Included by getModelFromHomology

102. acetyl-CoA C-acyltransferase (stearoyl-CoA), EC 2.3.1.16
   CoA + 3-oxoicosanoyl-CoA -> acetyl-CoA + stearoyl-CoA  (peroxisome)
   Genes: RHTO_07118
   Note: Included by getModelFromHomology

103. acetyl-CoA C-acyltransferase (icosanoyl-CoA), EC 2.3.1.16
   CoA + 3-oxodocosanoyl-CoA -> acetyl-CoA + icosanoyl-CoA  (peroxisome)
   Genes: RHTO_00300
   Note: Included by getModelFromHomology

104. acyl-CoA oxidase (icosanoyl-CoA), EC 1.3.3.6
   oxygen + icosanoyl-CoA -> hydrogen peroxide + trans-icos-2-enoyl-CoA  (peroxisome)
   Genes: RHTO_03890
   Note: Included by getModelFromHomology

105. acetyl-CoA C-acyltransferase (icosanoyl-CoA), EC 2.3.1.16
   CoA + 3-oxodocosanoyl-CoA -> acetyl-CoA + icosanoyl-CoA  (peroxisome)
   Genes: RHTO_02848
   Note: Included by getModelFromHomology

106. acetyl-CoA C-acyltransferase (icosanoyl-CoA), EC 2.3.1.16
   CoA + 3-oxodocosanoyl-CoA -> acetyl-CoA + icosanoyl-CoA  (peroxisome)
   Genes: RHTO_07118
   Note: Included by getModelFromHomology

107. acetyl-CoA C-acyltransferase (docosanoyl-CoA), EC 2.3.1.16
   CoA + 3-oxotetracosanoyl-CoA -> acetyl-CoA + docosanoyl-CoA  (peroxisome)
   Genes: RHTO_00300
   Note: Included by getModelFromHomology

108. acyl-CoA oxidase (docosanoyl-CoA), EC 1.3.3.6
   oxygen + docosanoyl-CoA -> hydrogen peroxide + trans-docos-2-enoyl-CoA  (peroxisome)
   Genes: RHTO_03890
   Note: Included by getModelFromHomology

109. acetyl-CoA C-acyltransferase (docosanoyl-CoA), EC 2.3.1.16
   CoA + 3-oxotetracosanoyl-CoA -> acetyl-CoA + docosanoyl-CoA  (peroxisome)
   Genes: RHTO_02848
   Note: Included by getModelFromHomology

110. acetyl-CoA C-acyltransferase (docosanoyl-CoA), EC 2.3.1.16
   CoA + 3-oxotetracosanoyl-CoA -> acetyl-CoA + docosanoyl-CoA  (peroxisome)
   Genes: RHTO_07118
   Note: Included by getModelFromHomology

111. acetyl-CoA C-acyltransferase (cis-tetradec-7-enoyl-CoA), EC 2.3.1.16
   CoA + 3-oxo-cis-hexadec-9-enoyl-CoA -> acetyl-CoA + cis-tetradec-7-enoyl-CoA  (peroxisome)
   Genes: RHTO_00300
   Note: Included by getModelFromHomology

112. acyl-CoA oxidase (cis-tetradec-7-enoyl-CoA), EC 1.3.3.6
   oxygen + cis-tetradec-7-enoyl-CoA -> hydrogen peroxide + trans-2,cis-7-tetradecadienoyl-CoA  (peroxisome)
   Genes: RHTO_03890
   Note: Included by getModelFromHomology

113. acetyl-CoA C-acyltransferase (cis-tetradec-7-enoyl-CoA), EC 2.3.1.16
   CoA + 3-oxo-cis-hexadec-9-enoyl-CoA -> acetyl-CoA + cis-tetradec-7-enoyl-CoA  (peroxisome)
   Genes: RHTO_02848
   Note: Included by getModelFromHomology

114. acetyl-CoA C-acyltransferase (cis-tetradec-7-enoyl-CoA), EC 2.3.1.16
   CoA + 3-oxo-cis-hexadec-9-enoyl-CoA -> acetyl-CoA + cis-tetradec-7-enoyl-CoA  (peroxisome)
   Genes: RHTO_07118
   Note: Included by getModelFromHomology

115. acetyl-CoA C-acyltransferase (cis-dodec-5-enoyl-CoA), EC 2.3.1.16
   CoA + 3-oxo-cis-tetradec-7-enoyl-CoA -> acetyl-CoA + cis-dodec-5-enoyl-CoA  (peroxisome)
   Genes: RHTO_00300
   Note: Included by getModelFromHomology

116. acyl-CoA oxidase (cis-dodec-5-enoyl-CoA), EC 1.3.3.6
   oxygen + cis-dodec-5-enoyl-CoA -> hydrogen peroxide + trans-2,cis-5-dodecadienoyl-CoA  (peroxisome)
   Genes: RHTO_03890
   Note: Included by getModelFromHomology

117. delta3,delta2-enoyl-CoA isomerase (trans-2,cis-5-dodecadienoyl-CoA), EC 5.3.3.8
   trans-2,cis-5-dodecadienoyl-CoA -> trans-3,cis-5-dodecadienoyl-CoA  (peroxisome)
   Genes: RHTO_06842
   Note: Included by getModelFromHomology

118. acetyl-CoA C-acyltransferase (cis-dodec-5-enoyl-CoA), EC 2.3.1.16
   CoA + 3-oxo-cis-tetradec-7-enoyl-CoA -> acetyl-CoA + cis-dodec-5-enoyl-CoA  (peroxisome)
   Genes: RHTO_02848
   Note: Included by getModelFromHomology

119. acetyl-CoA C-acyltransferase (cis-dodec-5-enoyl-CoA), EC 2.3.1.16
   CoA + 3-oxo-cis-tetradec-7-enoyl-CoA -> acetyl-CoA + cis-dodec-5-enoyl-CoA  (peroxisome)
   Genes: RHTO_07118
   Note: Included by getModelFromHomology

120. acetyl-CoA C-acyltransferase (cis-dec-3-enoyl-CoA), EC 2.3.1.16
   CoA + 3-oxo-cis-dodec-5-enoyl-CoA -> acetyl-CoA + cis-dec-3-enoyl-CoA  (peroxisome)
   Genes: RHTO_00300
   Note: Included by getModelFromHomology

121. delta3,delta2-enoyl-CoA isomerase (cis-dec-3-enoyl-CoA), EC 5.3.3.8
   cis-dec-3-enoyl-CoA -> trans-dec-2-enoyl-CoA  (peroxisome)
   Genes: RHTO_06842
   Note: Included by getModelFromHomology

122. acetyl-CoA C-acyltransferase (cis-dec-3-enoyl-CoA), EC 2.3.1.16
   CoA + 3-oxo-cis-dodec-5-enoyl-CoA -> acetyl-CoA + cis-dec-3-enoyl-CoA  (peroxisome)
   Genes: RHTO_02848
   Note: Included by getModelFromHomology

123. acetyl-CoA C-acyltransferase (cis-dec-3-enoyl-CoA), EC 2.3.1.16
   CoA + 3-oxo-cis-dodec-5-enoyl-CoA -> acetyl-CoA + cis-dec-3-enoyl-CoA  (peroxisome)
   Genes: RHTO_07118
   Note: Included by getModelFromHomology

124. acetyl-CoA C-acyltransferase (cis-hexadec-7-enoyl-CoA), EC 2.3.1.16
   CoA + 3-oxo-cis-octadec-9-enoyl-CoA -> acetyl-CoA + cis-hexadec-7-enoyl-CoA  (peroxisome)
   Genes: RHTO_00300
   Note: Included by getModelFromHomology

125. acyl-CoA oxidase (cis-hexadec-7-enoyl-CoA), EC 1.3.3.6
   oxygen + cis-hexadec-7-enoyl-CoA -> hydrogen peroxide + trans-2,cis-7-hexadecadienoyl-CoA  (peroxisome)
   Genes: RHTO_03890
   Note: Included by getModelFromHomology

126. acetyl-CoA C-acyltransferase (cis-hexadec-7-enoyl-CoA), EC 2.3.1.16
   CoA + 3-oxo-cis-octadec-9-enoyl-CoA -> acetyl-CoA + cis-hexadec-7-enoyl-CoA  (peroxisome)
   Genes: RHTO_02848
   Note: Included by getModelFromHomology

127. acetyl-CoA C-acyltransferase (cis-hexadec-7-enoyl-CoA), EC 2.3.1.16
   CoA + 3-oxo-cis-octadec-9-enoyl-CoA -> acetyl-CoA + cis-hexadec-7-enoyl-CoA  (peroxisome)
   Genes: RHTO_07118
   Note: Included by getModelFromHomology

128. acetyl-CoA C-acyltransferase (cis-tetradec-5-enoyl-CoA), EC 2.3.1.16
   CoA + 3-oxo-cis-hexadec-7-enoyl-CoA -> acetyl-CoA + cis-tetradec-5-enoyl-CoA  (peroxisome)
   Genes: RHTO_00300
   Note: Included by getModelFromHomology

129. acyl-CoA oxidase (cis-tetradec-5-enoyl-CoA), EC 1.3.3.6
   oxygen + cis-tetradec-5-enoyl-CoA -> hydrogen peroxide + trans-2,cis-5-tetradecadienoyl-CoA  (peroxisome)
   Genes: RHTO_03890
   Note: Included by getModelFromHomology

130. delta3,delta2-enoyl-CoA isomerase (trans-2,cis-5-tetradecadienoyl-CoA), EC 5.3.3.8
   trans-2,cis-5-tetradecadienoyl-CoA -> trans-3,cis-5-tetradecadienoyl-CoA  (peroxisome)
   Genes: RHTO_06842
   Note: Included by getModelFromHomology

131. acetyl-CoA C-acyltransferase (cis-tetradec-5-enoyl-CoA), EC 2.3.1.16
   CoA + 3-oxo-cis-hexadec-7-enoyl-CoA -> acetyl-CoA + cis-tetradec-5-enoyl-CoA  (peroxisome)
   Genes: RHTO_02848
   Note: Included by getModelFromHomology

132. acetyl-CoA C-acyltransferase (cis-tetradec-5-enoyl-CoA), EC 2.3.1.16
   CoA + 3-oxo-cis-hexadec-7-enoyl-CoA -> acetyl-CoA + cis-tetradec-5-enoyl-CoA  (peroxisome)
   Genes: RHTO_07118
   Note: Included by getModelFromHomology

133. acetyl-CoA C-acyltransferase (cis-dodec-3-enoyl-CoA), EC 2.3.1.16
   CoA + 3-oxo-cis-tetradec-5-enoyl-CoA -> acetyl-CoA + cis-dodec-3-enoyl-CoA  (peroxisome)
   Genes: RHTO_00300
   Note: Included by getModelFromHomology

134. delta3,delta2-enoyl-CoA isomerase (cis-dodec-3-enoyl-CoA), EC 5.3.3.8
   cis-dodec-3-enoyl-CoA -> trans-dodec-2-enoyl-CoA  (peroxisome)
   Genes: RHTO_06842
   Rhea 23716; KEGG R04100; MetaNetX MNXR108657
   Note: Included by getModelFromHomology

135. acetyl-CoA C-acyltransferase (cis-dodec-3-enoyl-CoA), EC 2.3.1.16
   CoA + 3-oxo-cis-tetradec-5-enoyl-CoA -> acetyl-CoA + cis-dodec-3-enoyl-CoA  (peroxisome)
   Genes: RHTO_02848
   Note: Included by getModelFromHomology

136. acetyl-CoA C-acyltransferase (cis-dodec-3-enoyl-CoA), EC 2.3.1.16
   CoA + 3-oxo-cis-tetradec-5-enoyl-CoA -> acetyl-CoA + cis-dodec-3-enoyl-CoA  (peroxisome)
   Genes: RHTO_07118
   Note: Included by getModelFromHomology

137. delta3,delta2-enoyl-CoA isomerase (trans-dodec-3-enoyl-CoA), EC 5.3.3.8
   trans-dodec-3-enoyl-CoA -> trans-dodec-2-enoyl-CoA  (peroxisome)
   Genes: RHTO_06842
   Note: Included by getModelFromHomology

138. delta3,delta2-enoyl-CoA isomerase (trans-tetradec-3-enoyl-CoA), EC 5.3.3.8
   trans-tetradec-3-enoyl-CoA -> trans-tetradec-2-enoyl-CoA  (peroxisome)
   Genes: RHTO_06842
   Note: Included by getModelFromHomology

139. glutaryl-CoA dehydrogenase
   glutaryl-CoA + FAD -> crotonoyl-CoA + CO2 + FADH2  (mitochondrion)
   Genes: RHTO_07860 and RHTO_02312 and RHTO_07893
   Evidence: PMID 1099, 051946
   Rhea 13389; KEGG R02487; MetaNetX MNXR100293
   Note: Included by getModelFromHomology

140. alcohol dehydrogenase (ethanol to acetaldehyde), EC 1.1.1.1
   ethanol + NAD -> acetaldehyde + H+ + NADH  (cytoplasm)
   Genes: RHTO_03062
   Rhea 25290; KEGG R00754; MetaNetX MNXR95725
   Note: Included by getModelFromHomology

141. aldehyde dehydrogenase (acetaldehyde, NADP), EC 1.2.1.4
   acetaldehyde + H2O + NADP(+) -> acetate + 2 H+ + NADPH  (cytoplasm)
   Genes: RHTO_04310
   Rhea 25298; KEGG R00711; MetaNetX MNXR95750
   Note: Included by getModelFromHomology

142. aldehyde dehydrogenase (acetaldehyde, NADP), EC 1.2.1.4
   acetaldehyde + H2O + NADP(+) -> acetate + 2 H+ + NADPH  (cytoplasm)
   Genes: RHTO_04425
   Rhea 25298; KEGG R00711; MetaNetX MNXR95750
   Note: Included by getModelFromHomology

143. aldehyde dehydrogenase (acetaldehyde, NADP), EC 1.2.1.4
   acetaldehyde + H2O + NADP(+) -> acetate + 2 H+ + NADPH  (cytoplasm)
   Genes: RHTO_05838
   Rhea 25298; KEGG R00711; MetaNetX MNXR95750
   Note: Included by getModelFromHomology

144. alcohol dehydrogenase, (acetaldehyde to ethanol), EC 1.1.1.1
   acetaldehyde + H+ + NADH -> ethanol + NAD  (cytoplasm)
   Genes: RHTO_03062
   Rhea 25290; KEGG R00754; MetaNetX MNXR95725
   Note: Included by getModelFromHomology

145. alcohol dehydrogenase, (acetaldehyde to ethanol), EC 1.1.1.1
   acetaldehyde + H+ + NADH -> ethanol + NAD  (cytoplasm)
   Genes: RHTO_03098
   Rhea 25290; KEGG R00754; MetaNetX MNXR95725
   Note: Included by getModelFromHomology

Subsystem: Fatty acid degradation